A KEGG organism pathway
Organism: Chloroflexus aurantiacus Y-400-fl (Prokaryotes > Bacteria > Chloroflexota > Chloroflexus)
Derived from the reference map by orthology, which does not show that the pathway is active here.

## Reactions
- L-Alanine <=> D-Alanine (R00401, EC 5.1.1.1). Catalysed by Alr-MurF fusion protein: Chy400_1942.
- D-Alanine => D-Alanyl-D-alanine. ATP + 2 D-Alanine <=> ADP + Orthophosphate + D-Alanyl-D-alanine (R01150, EC 6.3.2.4). Catalysed by D-alanine-D-alanine ligase: Chy400_0814.
- D-Glutamine => D-Glutamate. D-Glutamine + H2O <=> D-Glutamate + Ammonia (R01579, EC 3.5.1.2). Catalysed by phosphoribosylformylglycinamidine synthase subunit PurQ / glutaminase: Chy400_0807.
- D-Glutamate => UDP-N-acetylmuramoyl-L-alanyl-D-glutamate. ATP + UDP-N-acetylmuramoyl-L-alanine + D-Glutamate <=> ADP + Orthophosphate + UDP-N-acetylmuramoyl-L-alanyl-D-glutamate (R02783, EC 6.3.2.9). Catalysed by UDP-N-acetylmuramoylalanine--D-glutamate ligase: Chy400_0822.
- L-Glutamate <=> D-Glutamate (R00260, EC 5.1.1.3). Catalysed by glutamate racemase: Chy400_0498.
- L-Proline <=> D-Proline (R01255, EC 5.1.1.4). Catalysed by proline racemase: Chy400_3209.
- D-Proline => 5-Aminopentanoate. 5-Aminopentanoate <=> D-Proline (R02825, EC 1.21.4.1). Catalysed by D-proline reductase (dithiol) PrdB: Chy400_0055.
- meso-2,6-Diaminoheptanedioate => L-Lysine. meso-2,6-Diaminoheptanedioate <=> L-Lysine + CO2 (R00451, EC 4.1.1.20). Catalysed by diaminopimelate decarboxylase: Chy400_0622.

This pathway is D-Amino acid metabolism - Chloroflexus aurantiacus Y-400-fl.
KEGG pathway chl00470
Class: Metabolism > Metabolism of other amino acids
